1428.0 (lanl/friendlyNets): Thiamine metabolism
Organism: Bacillus thuringiensis
11 reactions and 10 genes.
The model file names no subsystems; reactions are grouped by the subsystem or pathway that their identifiers have in BiGG, VMH, KEGG or MetaCyc, so a group may be only a fragment of its pathway.

1. ATP:thiamine diphosphotransferase, EC 2.7.6.2
   Thiamin + ATP -> AMP + TPP + H+  (cytosol)
   Genes: WP_000752665.1

2. Thiamin hydrolase, EC 3.5.99.2
   H2O + Thiamin -> 4-Methyl-5--2-hydroxyethyl-thiazole + H+ + Toxopyrimidine  (cytosol)
   Genes: WP_000144484.1 or WP_000666835.1

3. ATP:4-amino-5-hydroxymethyl-2-methylpyrimidine 5-phosphotransferase, EC 2.7.1.49
   Toxopyrimidine + ATP -> 4-Amino-5-phosphomethyl-2-methylpyrimidine + ADP + H+  (cytosol)
   Genes: WP_000867373.1 or WP_000867373.1

4. ATP:4-amino-2-methyl-5-phosphomethylpyrimidine phosphotransferase, EC 2.7.4.7
   ATP + H+ + 4-Amino-5-phosphomethyl-2-methylpyrimidine -> ADP + 4-Amino-2-methyl-5-diphosphomethylpyrimidine  (cytosol)
   Genes: WP_000867373.1

5. 2-methyl-4-amino-5-hydroxymethylpyrimidine-diphosphate:4-methyl-5-(2-phosphoethyl)-thiazole 2-methyl-4-aminopyridine-5-methenyltransferase, EC 2.5.1.3
   4-Methyl-5--2-phosphoethyl-thiazole + 4-Amino-2-methyl-5-diphosphomethylpyrimidine -> Thiamine phosphate + PPi  (cytosol)
   Genes: WP_003255464.1

6. thiamine-phosphate diphosphorylase, EC 2.5.1.3
   2 H+ + 4-Amino-2-methyl-5-diphosphomethylpyrimidine + 2-(2-Carboxy-4-methylthiazol-5-yl)ethyl phosphate -> CO2 + PPi + Thiamine phosphate  (cytosol)
   Genes: WP_003255464.1

7. thiC (gene name), EC 4.1.99.17
   S-Adenosyl-L-methionine + AIR <-> CO + Formate + L-Methionine + H+ + 4-Amino-5-phosphomethyl-2-methylpyrimidine + 5'-Deoxyadenosine  (cytosol)
   Genes: WP_000814477.1

8. ATP:4-methyl-5-(2-hydroxyethyl)-thiazole 2-phosphotransferase, EC 2.7.1.50
   ATP + 4-Methyl-5--2-hydroxyethyl-thiazole -> ADP + H+ + 4-Methyl-5--2-phosphoethyl-thiazole  (cytosol)
   Genes: WP_001056107.1

9. 1-Deoxy-D-xylulose-5-phosphate pyruvate-lyase (carboxylating), EC 2.2.1.7
   Pyruvate + H+ + Glyceraldehyde3-phosphate -> CO2 + 1-deoxy-D-xylulose5-phosphate  (cytosol)
   Genes: WP_130055214.1

10. glycine oxidase, EC 1.4.3.19
   O2 + Glycine -> Iminoglycine + H2O2  (cytosol)
   Genes: WP_000333298.1

11. 2-(2-carboxy-4-methylthiazol-5-yl)ethyl phosphate isomerase, EC 5.3.99.10
   (2R,5Z)-4-methyl-5-[2-(phosphonatooxy)ethylidene]-2,5-dihydro-1,3-thiazole-2-carboxylate -> 2-(2-Carboxy-4-methylthiazol-5-yl)ethyl phosphate  (cytosol)
   Genes: WP_000787168.1